Methane metabolism in Wolbachia endosymbiont of Cimex lectularius
Subsystem of KBase model GCF_000829315.1, a genome-scale metabolic model of Wolbachia endosymbiont of Cimex lectularius. It holds 3 reactions and 2 genes.
The model file names no subsystems; reactions are grouped by the subsystem or pathway that their identifiers have in BiGG, VMH, KEGG or MetaCyc, so a group may be only a fragment of its pathway.

1. D-Fructose-1,6-bisphosphate 1-phosphohydrolase, EC 3.1.3.11
   H2O + D-fructose-1,6-bisphosphate <=> Phosphate + D-fructose-6-phosphate  (cytosol)
   Genes: WCLE_RS01755

2. D-arabino-hex-3-ulose-6-phosphate isomerase, EC 5.3.1.27
   D-fructose-6-phosphate => D-arabino-6-Phospho-hex-3-ulose  (cytosol)

3. D-fructose-1,6-bisphosphate D-glyceraldehyde-3-phosphate-lyase (glycerone-phosphate-forming), EC 4.1.2.13
   D-fructose-1,6-bisphosphate <=> Glycerone-phosphate + Glyceraldehyde3-phosphate  (cytosol)
   Genes: WCLE_RS04615

Genes: WCLE_RS01755, WCLE_RS04615